One subsystem of 47246.0 (lanl/friendlyNets), a genome-scale metabolic model of [Clostridium] viride: 13 reactions and 12 genes.
The model file names no subsystems; reactions are grouped by the subsystem or pathway that their identifiers have in BiGG, VMH, KEGG or MetaCyc, so a group may be only a fragment of its pathway.

1. ATP:D-ribose 5-phosphotransferase, EC 2.7.1.15
   ATP + D-Ribose => ADP + H+ + ribose-5-phosphate  (cytosol)
   Genes: HIT80109.1

2. D-ribose-5-phosphate aldose-ketose-isomerase, EC 5.3.1.6
   ribose-5-phosphate <=> D-Ribulose5-phosphate  (cytosol)
   Genes: HIT79337.1

3. ATP:D-ribose-5-phosphate diphosphotransferase, EC 2.7.6.1
   ATP + ribose-5-phosphate <=> AMP + H+ + PRPP  (cytosol)
   Genes: HIT78726.1

4. Sedoheptulose-7-phosphate:D-glyceraldehyde-3-phosphate glycolaldehyde transferase, EC 2.2.1.1
   Sedoheptulose7-phosphate + Glyceraldehyde3-phosphate <=> ribose-5-phosphate + D-Xylulose5-phosphate  (cytosol)
   Genes: HIT80011.1 or HIT79533.1 or HIT80012.1 or HIT79534.1

5. D-Ribose 1,5-phosphomutase, EC 5.4.2.2, 5.4.2.7
   Ribose 1-phosphate <=> ribose-5-phosphate  (cytosol)
   Genes: HIT80518.1

6. D-Ribulose-5-phosphate 3-epimerase, EC 5.1.3.1
   D-Xylulose5-phosphate => D-Ribulose5-phosphate  (cytosol)

7. ATP:2-dehydro-3-deoxy-D-gluconate 6-phosphotransferase, EC 2.7.1.178, 2.7.1.45
   2-keto-3-deoxygluconate + ATP => ADP + H+ + 2-Keto-3-deoxy-6-phosphogluconate  (cytosol)
   Genes: HIT79091.1

8. 2-dehydro-3-deoxy-D-gluconate-6-phosphate D-glyceraldehyde-3-phosphate-lyase, EC 4.1.2.-, 4.1.2.14
   2-Keto-3-deoxy-6-phosphogluconate <=> Pyruvate + Glyceraldehyde3-phosphate  (cytosol)
   Genes: HIT79090.1

9. 2-deoxy-D-ribose-5-phosphate acetaldehyde-lyase (D-glyceraldehyde-3-phosphate-forming), EC 4.1.2.4
   Acetaldehyde + Glyceraldehyde3-phosphate => deoxyribose-5-phosphate  (cytosol)

10. 2-Deoxy-D-ribose 1-phosphate 1,5-phosphomutase, EC 5.4.2.7
   deoxyribose-1-phosphate <=> deoxyribose-5-phosphate  (cytosol)
   Genes: HIT80518.1

11. Deoxyribokinase, EC 2.7.1.15
   ADP + H+ + deoxyribose-5-phosphate <=> Thyminose + ATP  (cytosol)
   Genes: HIT80109.1

12. ATP:(R)-glycerate 2-phosphotransferase, EC 2.7.1.-, 2.7.1.165, 2.7.1.31
   Glycerate + ATP => ADP + H+ + 2-Phospho-D-glycerate  (cytosol)
   Genes: HIT80463.1

13. ATP:D-Gluconate 6-phosphotransferase, EC 2.7.1.12
   GLCN + ATP => 6-Phospho-D-gluconate + ADP + H+  (cytosol)
   Genes: HIT79598.1

Genes: HIT79090.1, HIT79337.1, HIT80109.1, HIT79091.1, HIT80463.1, HIT80518.1, HIT78726.1, HIT80011.1, HIT79533.1, HIT80012.1, HIT79534.1, HIT79598.1

Subsystem: Pentose phosphate pathway